Glutamate metabolism in Saccharomyces cerevisiae S288C
Subsystem of iMM904 (cselig/COBRApy_tools), a genome-scale metabolic model of Saccharomyces cerevisiae S288C. It holds 17 reactions and 18 genes.

reaction | equation | compartment | EC | gene rule | PMID
P5CDm: 1 pyrroline 5 carboxylate dehydrogenase mitochondrial | 1 Pyrroline 5 carboxylate + 2 H2O + Nicotinamide adenine dinucleotide -> L Glutamate + H + Nicotinamide adenine dinucleotide reduced | mitochondria | 1.5.1.12 | - | -
PGAMT: phosphoglucosamine mutase | D Glucosamine 1 phosphate <-> D Glucosamine 6 phosphate | cytosol | 5.4.2.10 | PCM1 [YEL058W] | -
ACGAM6PS: N acetylglucosamine 6 phosphate synthase | Acetyl CoA + D Glucosamine 6 phosphate <-> N Acetyl D glucosamine 6 phosphate + Coenzyme A + H | cytosol | 2.3.1.4 | GNA1 [YFL017C] | -
ACGAMPM: phosphoacetylglucosamine mutase | N Acetyl D glucosamine 6 phosphate <-> N Acetyl D glucosamine 1 phosphate | cytosol | 5.4.2.3 | PCM1 [YEL058W] | -
UDPACGLP: UDP N acetylglucosamine diphosphorylase | N Acetyl D glucosamine 1 phosphate + H + UTP <-> Diphosphate + UDP N acetyl D galactosamine | cytosol | 2.7.7.23 | QRI1 [YDL103C] | -
CHTNS: chitin synthase | UDP N acetyl D galactosamine -> Chitin monomer + H + UDP | cytosol | 2.4.1.16 | CHS1 [YNL192W] or CHS2 [YBR038W] or CHS3 [YBR023C] | -
CHTNDA: chitin deacetylase | Chitin monomer + H2O -> Acetate + Chitosan + H | cytosol | 3.5.1.41 | CDA1 [YLR307W] or CDA2 [YLR308W] | -
G6PDA: glucosamine 6 phosphate deaminase | D Glucosamine 6 phosphate + H2O -> D Fructose 6 phosphate + Ammonium | cytosol | 3.5.99.6 | - | -
PYR5CDm: D1 pyrroline 5 carboxylate dehydrogenase mitochondrial | L Glutamate 5 semialdehyde + H2O + Nicotinamide adenine dinucleotide phosphate -> L Glutamate + 2 H + Nicotinamide adenine dinucleotide phosphate reduced | mitochondria | 1.5.1.12 | PUT2 [YHR037W] | -
ABTA: 4 aminobutyrate transaminase | 4 Aminobutanoate + 2 Oxoglutarate -> L Glutamate + Succinic semialdehyde | cytosol | 2.6.1.19 | UGA1 [YGR019W] | -
GLUDC: Glutamate Decarboxylase | L Glutamate + H -> 4 Aminobutanoate + CO2 | cytosol | 4.1.1.15 | GAD1 [YMR250W] | -
GLUDxi: glutamate dehydrogenase NAD | L Glutamate + H2O + Nicotinamide adenine dinucleotide -> 2 Oxoglutarate + H + Nicotinamide adenine dinucleotide reduced + Ammonium | cytosol | 1.4.1.2 | GDH2 [YDL215C] | -
GLUDyi: glutamate dehydrogenase NADP | 2 Oxoglutarate + H + Nicotinamide adenine dinucleotide phosphate reduced + Ammonium -> L Glutamate + H2O + Nicotinamide adenine dinucleotide phosphate | cytosol | 1.4.1.4 | GDH1 [YOR375C] or GDH3 [YAL062W] | -
GLUSx: glutamate synthase NADH2 | 2 Oxoglutarate + L Glutamine + H + Nicotinamide adenine dinucleotide reduced -> 2 L Glutamate + Nicotinamide adenine dinucleotide | cytosol | 1.4.1.14 | GLT1 [YDL171C] | -
SSALy: succinate semialdehyde dehydrogenase NADP | H2O + Nicotinamide adenine dinucleotide phosphate + Succinic semialdehyde -> 2 H + Nicotinamide adenine dinucleotide phosphate reduced + Succinate | cytosol | 1.2.1.16 | UGA2 [YBR006W] | -
GTHOm: glutathione oxidoreductase | Oxidized glutathione + H + Nicotinamide adenine dinucleotide phosphate reduced -> 2 Reduced glutathione + Nicotinamide adenine dinucleotide phosphate | mitochondria | 1.8.1.7 | GLR1 [YPL091W] and GRX5 [YPL059W] | -
GTHPm: glutathione peroxidase mitochondria | 2 Reduced glutathione + Hydrogen peroxide <-> Oxidized glutathione + 2 H2O | mitochondria | 1.11.1.9 | GRX5 [YPL059W] | -